One subsystem of Lactobacillus_coryniformis_subsp_coryniformis_CECT_5711 (opencobra/cobratoolbox), a genome-scale metabolic model of Loigolactobacillus coryniformis: 3 reactions and 3 genes.

1. glucose-1-phosphate thymidylyltransferase, EC 2.7.7.24
   H+ + D-Glucose 1-phosphate + dTTP => Diphosphate + dTDP-glucose(2-)  (cytosol)
   Genes: g.25201.CDS.2142

2. dTDPglucose 4,6-dehydratase, EC 4.2.1.46
   dTDP-glucose(2-) => H2O + dTDP-4-dehydro-6-deoxy-alpha-D-glucose(2-)  (cytosol)
   Genes: g.25201.CDS.2709

3. dTDP-4-dehydrorhamnose 3,5-epimerase, EC 5.1.3.13
   dTDP-4-dehydro-6-deoxy-alpha-D-glucose(2-) => dTDP-4-dehydro-6-deoxy-L-mannose(2-)  (cytosol)
   Genes: g.25201.CDS.2229

Subsystem: Nucleotide sugar metabolism